Transport in Clostridium sporosphaeroides DSM 1294 VPI 4527
Subsystem of EMBL GEMs Clostridium sporosphaeroides DSM 1294 VPI 4527, a genome-scale metabolic model of Clostridium sporosphaeroides DSM 1294 VPI 4527. It holds 73 reactions and 96 genes.
The model file names no subsystems; reactions are grouped by the subsystem or pathway that their identifiers have in BiGG, VMH, KEGG or MetaCyc, so a group may be only a fragment of its pathway.

1. 2 Phosphoglycolate transport inout via proton symport
   H+ [extracellular space] + 2-Phosphoglycolate [extracellular space] <=> 2-Phosphoglycolate [cytosol] + H+ [cytosol]

2. 5 Methylthio D ribose transport inout via proton symport
   5-Methylthio-D-ribose [extracellular space] + H+ [extracellular space] <=> 5-Methylthio-D-ribose [cytosol] + H+ [cytosol]

3. 6 Phospho D gluconate transport inout via proton symport
   H+ [extracellular space] + 6-Phospho-D-gluconate [extracellular space] <=> 6-Phospho-D-gluconate [cytosol] + H+ [cytosol]

4. Adenosine transport in via proton symport
   Adenosine [extracellular space] + H+ [extracellular space] => Adenosine [cytosol] + H+ [cytosol]

5. L-alanine transport via ABC system
   ATP [cytosol] + H2O [cytosol] + L-Alanine [extracellular space] => ADP [cytosol] + L-Alanine [cytosol] + H+ [cytosol] + Phosphate [cytosol]
   Genes: WP_009060672.1 and WP_020074150.1 and WP_020074151.1 and WP_020074152.1 and WP_020074153.1

6. L-arabinose transport via proton symport
   L-Arabinose [extracellular space] + H+ [extracellular space] <=> L-Arabinose [cytosol] + H+ [cytosol]

7. Beta Alanine transport in via proton symport
   Beta-Alanine [extracellular space] + H+ [extracellular space] => Beta-Alanine [cytosol] + H+ [cytosol]

8. Cadmium transport out via ABC system, EC 3.6.3.46
   ATP [cytosol] + Cadmium [cytosol] + H2O [cytosol] => ADP [cytosol] + H+ [cytosol] + Phosphate [cytosol] + Cadmium [extracellular space]
   Genes: WP_020072548.1 or WP_020074404.1

9. Citrate transport in via Mg complex
   Citrate [extracellular space] + H+ [extracellular space] + Magnesium [extracellular space] => Citrate [cytosol] + H+ [cytosol] + Magnesium [cytosol]
   Genes: WP_020072431.1

10. Citrate transport in via Mn complex
   Citrate [extracellular space] + H+ [extracellular space] + Mn2+ [extracellular space] => Citrate [cytosol] + H+ [cytosol] + Mn2+ [cytosol]
   Genes: WP_020072431.1

11. Citrate transport in via Ni complex
   Citrate [extracellular space] + H+ [extracellular space] + Nickel [extracellular space] => Citrate [cytosol] + H+ [cytosol] + Nickel [cytosol]
   Genes: WP_020072431.1

12. Citrate transport in via Zn complex
   Citrate [extracellular space] + H+ [extracellular space] + Zinc [extracellular space] => Citrate [cytosol] + H+ [cytosol] + Zinc [cytosol]
   Genes: WP_020072431.1

13. COAt
   CoA [extracellular space] <=> CoA [cytosol]

14. Copper export via ATPase, EC 3.6.3.4
   ATP [cytosol] + Cu2+ [cytosol] + H2O [cytosol] => ADP [cytosol] + H+ [cytosol] + Phosphate [cytosol] + Cu2+ [extracellular space]
   Genes: WP_020073751.1

15. D-alanine transport via proton symport
   D-Alanine [extracellular space] + H+ [extracellular space] <=> D-Alanine [cytosol] + H+ [cytosol]
   Genes: WP_020072048.1 or WP_020072245.1

16. Dodecanoate transport via proton symport
   Dodecanoate (n-C12:0) [periplasm] + H+ [periplasm] => Dodecanoate (n-C12:0) [cytosol] + H+ [cytosol]

17. D-serine transport via proton symport
   H+ [extracellular space] + D-Serine [extracellular space] <=> H+ [cytosol] + D-Serine [cytosol]
   Genes: WP_020072245.1

18. Iron (II) transport via ABC system
   ATP [cytosol] + H2O [cytosol] + Fe2+ [extracellular space] => ADP [cytosol] + Fe2+ [cytosol] + H+ [cytosol] + Phosphate [cytosol]
   Genes: WP_020072758.1 or (WP_020074359.1 and WP_020074360.1)

19. Iron (III) transport via ABC system, EC 3.6.3.30
   ATP [cytosol] + H2O [cytosol] + Fe3+ [extracellular space] => ADP [cytosol] + Fe3+ [cytosol] + H+ [cytosol] + Phosphate [cytosol]
   Genes: (WP_020072308.1 and WP_020072309.1 and WP_020072310.1) or (WP_020072308.1 and WP_020072309.1 and WP_020073584.1) or (WP_020072308.1 and WP_020072309.1 and WP_020074386.1) or (WP_020072308.1 and WP_020072310.1 and WP_081626965.1) or (WP_020072308.1 and WP_020073584.1 and WP_081626965.1) or (WP_020072308.1 and WP_020074386.1 and WP_081626965.1)

20. Galactitol transport via PEP:Pyr PTS
   Phosphoenolpyruvate [cytosol] + Galactitol [extracellular space] => Galactitol 1-phosphate [cytosol] + Pyruvate [cytosol]

21. D-glucose transport via ABC system, EC 3.6.3.17
   ATP [cytosol] + H2O [cytosol] + D-Glucose [extracellular space] => ADP [cytosol] + D-Glucose [cytosol] + H+ [cytosol] + Phosphate [cytosol]
   Genes: WP_020072508.1 and WP_020072773.1 and WP_020072774.1

22. L-glutamine transport via ABC system, EC 3.6.3.21
   ATP [cytosol] + H2O [cytosol] + L-Glutamine [extracellular space] => ADP [cytosol] + L-Glutamine [cytosol] + H+ [cytosol] + Phosphate [cytosol]
   Genes: (WP_020071688.1 and WP_020074495.1 and WP_027104037.1 and WP_051092170.1) or (WP_020072685.1 and WP_020072686.1 and WP_020072687.1 and WP_020072688.1)

23. L-glutamate transport via ABC system, EC 3.6.3.21
   ATP [cytosol] + H2O [cytosol] + L-Glutamate [extracellular space] => ADP [cytosol] + L-Glutamate [cytosol] + H+ [cytosol] + Phosphate [cytosol]
   Genes: WP_020071687.1 and WP_020071688.1

24. L glutamate transport via proton symport  reversible
   L-Glutamate [extracellular space] + H+ [extracellular space] <=> L-Glutamate [cytosol] + H+ [cytosol]
   Genes: WP_020073872.1 or WP_020074451.1

25. Na+/glutamate symport
   L-Glutamate [extracellular space] + Sodium [extracellular space] => L-Glutamate [cytosol] + Sodium [cytosol]
   Genes: WP_020074526.1

26. Glycine betaine transport via ABC system
   ATP [cytosol] + H2O [cytosol] + Glycine betaine [extracellular space] => ADP [cytosol] + Glycine betaine [cytosol] + H+ [cytosol] + Phosphate [cytosol]
   Genes: WP_020074457.1 and WP_020074458.1 and WP_020074459.1

27. Glycine betaine transport via proton symport, reversible
   Glycine betaine [extracellular space] + H+ [extracellular space] <=> Glycine betaine [cytosol] + H+ [cytosol]
   Genes: WP_020072783.1

28. Sn-Glycerol 3-phosphate transport via ABC system, EC 3.6.3.20
   ATP [cytosol] + H2O [cytosol] + Glycerol 3-phosphate [extracellular space] => ADP [cytosol] + Glycerol 3-phosphate [cytosol] + H+ [cytosol] + Phosphate [cytosol]
   Genes: WP_020072405.1 and WP_020072505.1 and WP_020072507.1

29. Glycerol transport via uniport (facilitated diffusion)
   Glycerol [extracellular space] => Glycerol [cytosol]
   Genes: WP_020073593.1

30. Hexadecanoate transport via proton symport
   H+ [periplasm] + Hexadecanoate (n-C16:0) [periplasm] => H+ [cytosol] + Hexadecanoate (n-C16:0) [cytosol]
   Genes: WP_020073691.1 or WP_020073927.1

31. Isocitrate transport in via Mg complex
   H+ [extracellular space] + Magnesium [extracellular space] + Isocitrate [extracellular space] => H+ [cytosol] + Isocitrate [cytosol] + Magnesium [cytosol]
   Genes: WP_020072431.1

32. L-isoleucine transport via ABC system
   ATP [cytosol] + H2O [cytosol] + L-Isoleucine [extracellular space] => ADP [cytosol] + H+ [cytosol] + L-Isoleucine [cytosol] + Phosphate [cytosol]
   Genes: WP_009060672.1 and WP_020074150.1 and WP_020074151.1 and WP_020074152.1 and WP_020074153.1

33. L isoleucine reversible transport via proton symport
   H+ [extracellular space] + L-Isoleucine [extracellular space] <=> H+ [cytosol] + L-Isoleucine [cytosol]
   Genes: WP_027103928.1 or (WP_020073811.1 and WP_020073812.1)

34. Lactose transport via ABC system (import)
   ATP [cytosol] + H2O [cytosol] + Lactose [extracellular space] => ADP [cytosol] + H+ [cytosol] + Lactose [cytosol] + Phosphate [cytosol]
   Genes: WP_020074631.1 and WP_020074632.1 and WP_020074633.1

35. L-leucine transport via ABC system
   ATP [cytosol] + H2O [cytosol] + L-Leucine [extracellular space] => ADP [cytosol] + H+ [cytosol] + L-Leucine [cytosol] + Phosphate [cytosol]
   Genes: WP_009060672.1 and WP_020074150.1 and WP_020074151.1 and WP_020074152.1 and WP_020074153.1

36. L leucine reversible transport via proton symport
   H+ [extracellular space] + L-Leucine [extracellular space] <=> H+ [cytosol] + L-Leucine [cytosol]
   Genes: WP_027103928.1 or (WP_020073811.1 and WP_020073812.1)

37. D malate transport in via proton symport
   H+ [extracellular space] + D-Malate [extracellular space] => H+ [cytosol] + D-Malate [cytosol]

38. Malate HNa lactate antiporter
   L-Lactate [cytosol] + Sodium [cytosol] + 2 H+ [extracellular space] + L-Malate [extracellular space] => 2 H+ [cytosol] + L-Malate [cytosol] + L-Lactate [extracellular space] + Sodium [extracellular space]
   Genes: WP_020073375.1

39. Maltose transport via ABC system, EC 3.6.3.19
   ATP [cytosol] + H2O [cytosol] + Maltose [extracellular space] => ADP [cytosol] + H+ [cytosol] + Maltose [cytosol] + Phosphate [cytosol]
   Genes: WP_020072508.1 and WP_020072773.1 and WP_020072774.1

40. MALTHPabc
   ATP [cytosol] + H2O [cytosol] + Maltoheptaose [extracellular space] => ADP [cytosol] + H+ [cytosol] + Maltoheptaose [cytosol] + Phosphate [cytosol]
   Genes: WP_020072508.1 and WP_020072773.1 and WP_020072774.1

41. MAN1P transport inout via proton symport
   H+ [extracellular space] + D-Mannose 1-phosphate [extracellular space] <=> H+ [cytosol] + D-Mannose 1-phosphate [cytosol]

42. L-methionine transport via ABC system
   ATP [cytosol] + H2O [cytosol] + L-Methionine [extracellular space] => ADP [cytosol] + H+ [cytosol] + L-Methionine [cytosol] + Phosphate [cytosol]
   Genes: (WP_020071908.1 and WP_020071909.1 and WP_020071910.1) or (WP_020071977.1 and WP_020071978.1 and WP_020072248.1) or (WP_020072246.1 and WP_020072247.1 and WP_020072248.1)

43. Magnesium transport via ABC system, EC 3.6.3.2
   ATP [cytosol] + H2O [cytosol] + Magnesium [extracellular space] => ADP [cytosol] + H+ [cytosol] + Magnesium [cytosol] + Phosphate [cytosol]
   Genes: WP_020071873.1

44. Magnesium transport in/out via permease (no H+)
   Magnesium [extracellular space] => Magnesium [cytosol]
   Genes: WP_020072261.1

45. Manganese transport via ABC system, EC 3.6.3.35
   ATP [cytosol] + H2O [cytosol] + Mn2+ [extracellular space] => ADP [cytosol] + H+ [cytosol] + Mn2+ [cytosol] + Phosphate [cytosol]
   Genes: WP_020073674.1 and WP_020073675.1 and WP_020073676.1 and WP_020073677.1

46. Manganese transport in via proton symport
   H+ [extracellular space] + Mn2+ [extracellular space] => H+ [cytosol] + Mn2+ [cytosol]
   Genes: WP_020074127.1

47. Sodium proton antiporter (H:NA is 2)
   Sodium [cytosol] + 2 H+ [extracellular space] => 2 H+ [cytosol] + Sodium [extracellular space]
   Genes: WP_020072022.1

48. Nitrite transport in via proton symport, reversible
   H+ [extracellular space] + Nitrite [extracellular space] <=> H+ [cytosol] + Nitrite [cytosol]

49. O-antigen unit (O5) translocase
   H+ [periplasm] + Undecaprenyl diphosphate galactose-rhamnose-mannose-abequose-acetyl [cytosol] => H+ [cytosol] + Undecaprenyl diphosphate galactose-rhamnose-mannose-abequose-acetyl [periplasm]

50. O-antigen unit (O5) translocase
   Undecaprenyl diphosphate galactose-rhamnose-mannose-abequose-acetyl [periplasm] => Undecaprenyl diphosphate galactose-rhamnose-mannose-abequose-acetyl [extracellular space]

51. Phosphate transport via ABC system, EC 3.6.3.27
   ATP [cytosol] + H2O [cytosol] + Phosphate [extracellular space] => ADP [cytosol] + H+ [cytosol] + 2 Phosphate [cytosol]
   Genes: WP_020073658.1 or (WP_020073658.1 and WP_020073659.1 and WP_020073660.1 and WP_020073661.1)

52. L-proline transport via ABC system
   ATP [cytosol] + H2O [cytosol] + L-Proline [extracellular space] => ADP [cytosol] + H+ [cytosol] + Phosphate [cytosol] + L-Proline [cytosol]
   Genes: WP_020074457.1 and WP_020074458.1 and WP_020074459.1

53. Putrescine transport via ABC system, EC 3.6.3.31
   ATP [cytosol] + H2O [cytosol] + Putrescine [extracellular space] => ADP [cytosol] + H+ [cytosol] + Phosphate [cytosol] + Putrescine [cytosol]
   Genes: WP_020073483.1 and WP_020073995.1 and WP_020073996.1 and WP_027103865.1

54. Sulfate transport in via proton symport
   H+ [extracellular space] + Sulfate [extracellular space] => H+ [cytosol] + Sulfate [cytosol]
   Genes: WP_020072824.1

55. Spermidine transport via ABC system, EC 3.6.3.31
   ATP [cytosol] + H2O [cytosol] + Spermidine [extracellular space] => ADP [cytosol] + H+ [cytosol] + Phosphate [cytosol] + Spermidine [cytosol]
   Genes: WP_020073483.1 and WP_020073995.1 and WP_020073996.1 and WP_027103865.1

56. Sulfur diffusion
   Sulfur [extracellular space] <=> Sulfur [cytosol]
   Genes: none (spontaneous)

57. Tartrate/succinate antiporter
   Succinate [cytosol] + L-tartrate [extracellular space] <=> L-tartrate [cytosol] + Succinate [extracellular space]

58. Trehalose  transport via ABC system
   ATP [cytosol] + H2O [cytosol] + Trehalose [extracellular space] => ADP [cytosol] + H+ [cytosol] + Phosphate [cytosol] + Trehalose [cytosol]
   Genes: WP_020072508.1 and WP_020072773.1 and WP_020072774.1

59. Tetradecanoate transport via proton symport
   H+ [periplasm] + Tetradecanoate (n-C14:0) [periplasm] => H+ [cytosol] + Tetradecanoate (n-C14:0) [cytosol]

60. Uracil transport in via proton symport
   H+ [extracellular space] + Uracil [extracellular space] => H+ [cytosol] + Uracil [cytosol]
   Genes: WP_020073155.1

61. L-valine transport via ABC system
   ATP [cytosol] + H2O [cytosol] + L-Valine [extracellular space] => ADP [cytosol] + H+ [cytosol] + Phosphate [cytosol] + L-Valine [cytosol]
   Genes: WP_009060672.1 and WP_020074150.1 and WP_020074151.1 and WP_020074152.1 and WP_020074153.1

62. L valine reversible transport via proton symport
   H+ [extracellular space] + L-Valine [extracellular space] <=> H+ [cytosol] + L-Valine [cytosol]
   Genes: WP_027103928.1 or (WP_020073811.1 and WP_020073812.1)

63. D-xylose transport via ABC system
   ATP [cytosol] + H2O [cytosol] + D-Xylose [extracellular space] => ADP [cytosol] + H+ [cytosol] + Phosphate [cytosol] + D-Xylose [cytosol]
   Genes: (WP_020072508.1 and WP_020072773.1 and WP_020072774.1) or (WP_020073642.1 and WP_020073643.1 and WP_020073644.1)

64. Calcium efflux  via ABC system, EC 3.6.3, 3.6.3.8
   ATP [cytosol] + Calcium [cytosol] + H2O [cytosol] => ADP [cytosol] + H+ [cytosol] + Phosphate [cytosol] + Calcium [extracellular space]
   Genes: WP_020072805.1

65. Calcium transport inout via proton antiporter
   Calcium [cytosol] + H+ [extracellular space] <=> H+ [cytosol] + Calcium [extracellular space]
   Genes: WP_020073221.1

66. Citrate transport in via Ca complex
   Calcium [extracellular space] + Citrate [extracellular space] + H+ [extracellular space] => Calcium [cytosol] + Citrate [cytosol] + H+ [cytosol]
   Genes: WP_020072431.1 or WP_020073774.1

67. Citrate transport in via Co complex
   Citrate [extracellular space] + Co2+ [extracellular space] + H+ [extracellular space] => Citrate [cytosol] + Co2+ [cytosol] + H+ [cytosol]
   Genes: WP_020072431.1

68. Cobalt (Co+2) transport via diffusion (extracellular to cytoplasm)
   Co2+ [cytosol] <=> Co2+ [extracellular space]
   Genes: WP_020072261.1

69. Cobalt transport via ABC system
   ATP [cytosol] + H2O [cytosol] + Co2+ [extracellular space] => ADP [cytosol] + Co2+ [cytosol] + H+ [cytosol] + Phosphate [cytosol]
   Genes: WP_020072697.1 and WP_020072698.1 and WP_020072699.1

70. Formate transport in via proton symport
   Formate [extracellular space] + H+ [extracellular space] => Formate [cytosol] + H+ [cytosol]
   Genes: WP_020072684.1

71. Formate transport via diffusion
   Formate [cytosol] => Formate [extracellular space]
   Genes: WP_020072684.1

72. D-ribose transport via ABC system, EC 3.6.3.17
   ATP [cytosol] + H2O [cytosol] + D-Ribose [extracellular space] => ADP [cytosol] + H+ [cytosol] + Phosphate [cytosol] + D-Ribose [cytosol]
   Genes: (WP_020072508.1 and WP_020072773.1 and WP_020072774.1) or (WP_020072526.1 and WP_020072527.1 and WP_020072528.1 and WP_020072529.1) or (WP_020072658.1 and WP_020072660.1 and WP_020073740.1 and WP_020073741.1)

73. D ribose transport out via ABC system
   ATP [cytosol] + H2O [cytosol] + D-Ribose [cytosol] => ADP [cytosol] + H+ [cytosol] + Phosphate [cytosol] + D-Ribose [extracellular space]
   Genes: WP_020072658.1 and WP_020072660.1 and WP_020073740.1 and WP_020073741.1

Genes: WP_009060672.1, WP_020074150.1, WP_020074151.1, WP_020074152.1, WP_020074153.1, WP_020072805.1, WP_020073221.1, WP_020072548.1, WP_020074404.1, WP_020072431.1, WP_020073774.1, WP_020072697.1, WP_020072698.1, WP_020072699.1, WP_020072261.1, WP_020073751.1, WP_020072048.1, WP_020072245.1, WP_020072758.1, WP_020074359.1, WP_020074360.1, WP_020072308.1, WP_020072309.1, WP_020072310.1, WP_020073584.1, WP_020074386.1, WP_081626965.1, WP_020072684.1, WP_020072508.1, WP_020072773.1, WP_020072774.1, WP_020071688.1, WP_020074495.1, WP_027104037.1, WP_051092170.1, WP_020072685.1, WP_020072686.1, WP_020072687.1, WP_020072688.1, WP_020071687.1, WP_020073872.1, WP_020074451.1, WP_020074526.1, WP_020074457.1, WP_020074458.1, WP_020074459.1, WP_020072783.1, WP_020072405.1, WP_020072505.1, WP_020072507.1, WP_020073593.1, WP_020073691.1, WP_020073927.1, WP_027103928.1, WP_020073811.1, WP_020073812.1, WP_020074631.1, WP_020074632.1, WP_020074633.1, WP_020073375.1, WP_020071908.1, WP_020071909.1, WP_020071910.1, WP_020071977.1, WP_020071978.1, WP_020072248.1, WP_020072246.1, WP_020072247.1, WP_020071873.1, WP_020073674.1, WP_020073675.1, WP_020073676.1, WP_020073677.1, WP_020074127.1, WP_020072022.1, WP_020073658.1, WP_020073659.1, WP_020073660.1, WP_020073661.1, WP_020073483.1, WP_020073995.1, WP_020073996.1, WP_027103865.1, WP_020072526.1, WP_020072527.1, WP_020072528.1, WP_020072529.1, WP_020072658.1, WP_020072660.1, WP_020073740.1, WP_020073741.1, WP_020072824.1, WP_020073155.1, WP_020073642.1, WP_020073643.1, WP_020073644.1